One subsystem of 355277.4.JB197 (O2U/Lepto-Gluc-Metab), a genome-scale metabolic model of an organism or community that the file does not name: 6 reactions and 1 gene.
The model file names no subsystems; reactions are grouped by the subsystem or pathway that their identifiers have in BiGG, VMH, KEGG or MetaCyc, so a group may be only a fragment of its pathway.
The model names genes by KEGG entries, such as lbj:LBJ_1913. These are probably homologs, not this organism's own genes.

1. 2-(2'-methylthio)ethylmalate hydroxymutase, EC 5.4.4.-
   2-(2'-Methylthio)ethylmalate <-> 3-(2'-Methylthio)ethylmalate  (cytosol)
   Genes: lbj:LBJ_1913

2. 2-(3'-methylthio)heptylmalate hydroxymutase, EC 5.4.4.-
   2-(7'-Methylthio)heptylmalate <-> 3-(7'-Methylthio)heptylmalate  (cytosol)
   Genes: lbj:LBJ_1913

3. 2-(3'-methylthio)butylmalate hydroxymutase, EC 5.4.4.-
   2-(4'-Methylthio)butylmalate <-> 3-(4'-Methylthio)butylmalate  (cytosol)
   Genes: lbj:LBJ_1913

4. 2-(3'-methylthio)pentylmalate hydroxymutase, EC 5.4.4.-
   2-(5'-Methylthio)pentylmalate <-> 3-(5'-Methylthio)pentylmalate  (cytosol)
   Genes: lbj:LBJ_1913

5. 2-(3'-methylthio)hexylmalate hydroxymutase, EC 5.4.4.-
   2-(6'-Methylthio)hexylmalate <-> 3-(6'-Methylthio)hexylmalate  (cytosol)
   Genes: lbj:LBJ_1913

6. 2-(3'-methylthio)propylmalate hydroxymutase, EC 5.4.4.-
   2-(3'-Methylthio)propylmalate <-> 3-(3'-Methylthio)propylmalate  (cytosol)
   Genes: lbj:LBJ_1913

Subsystem: Glucosinolate biosynthesis